Novobiocin biosynthesis in Mycobacterium bovis BCG str. Korea 1168P
Subsystem of Path2Models BMID000000142369, a genome-scale metabolic model of Mycobacterium bovis BCG str. Korea 1168P. It holds 2 reactions and 4 genes.
The model assigns no subsystems; reactions are grouped by the KEGG pathway of their KEGG reaction, so a group may be only a fragment of its pathway. Arrows are two-way because the pipeline did not curate directions.

reaction | equation | compartment | EC | gene rule | PMID
MNXR32524_i: L-tyrosine:2-oxoglutarate aminotransferase | 2-oxoglutarate + L-tyrosine zwitterion <-> 3-(4-hydroxyphenyl)pyruvate + L-glutamate | intracellular | 2.6.1.1, 2.6.1.5, 2.6.1.57, 2.6.1.9 | K60_016830 or K60_023150 or K60_039130 | -
MNXR4402_i: Prephenate:NAD+ oxidoreductase(decarboxylating) | prephenate + NAD(+) <-> NADH(2-) + CO(2) + 3-(4-hydroxyphenyl)pyruvate | intracellular | 1.3.1.12, 1.3.1.43, 1.3.1.52 | K60_038930 | -

Genes: K60_016830, K60_023150, K60_039130, K60_038930